# Biosynthesis of nucleotide sugars - Bacillus cereus Q1
KEGG pathway bcq01250
Organism: Bacillus cereus Q1 (Prokaryotes > Bacteria > Bacilli > Bacillus)
Derived from the reference map by orthology, which does not show that the pathway is active here.
Class: Pathway map

UDP-MurNAc biosynthesis, Fru-6P => UDP-MurNAc (module M00995, complete in this genome)
Step 1: D-Fructose 6-phosphate => D-Glucosamine 6-phosphate. L-Glutamine + D-Fructose 6-phosphate <=> L-Glutamate + D-Glucosamine 6-phosphate (R00768, EC 2.6.1.16). Catalysed by glutamine---fructose-6-phosphate transaminase (isomerizing): glmS (BCQ_0183).
Step 2: D-Glucosamine 6-phosphate => alpha-D-Glucosamine 1-phosphate. alpha-D-Glucosamine 1-phosphate <=> D-Glucosamine 6-phosphate (R02060, EC 5.4.2.10). Catalysed by phosphoglucosamine mutase: glmM (BCQ_0182).
Step 3: alpha-D-Glucosamine 1-phosphate => N-Acetyl-alpha-D-glucosamine 1-phosphate. Acetyl-CoA + alpha-D-Glucosamine 1-phosphate <=> CoA + N-Acetyl-alpha-D-glucosamine 1-phosphate (R05332, EC 2.3.1.157). Catalysed by bifunctional UDP-N-acetylglucosamine pyrophosphorylase / glucosamine-1-phosphate N-acetyltransferase: gcaD (BCQ_0056).
Step 4: N-Acetyl-alpha-D-glucosamine 1-phosphate => UDP-N-acetyl-alpha-D-glucosamine. UTP + N-Acetyl-alpha-D-glucosamine 1-phosphate <=> Diphosphate + UDP-N-acetyl-alpha-D-glucosamine (R00416, EC 2.7.7.23). Catalysed by bifunctional UDP-N-acetylglucosamine pyrophosphorylase / glucosamine-1-phosphate N-acetyltransferase: gcaD.
Step 5: UDP-N-acetyl-alpha-D-glucosamine => UDP-N-acetyl-3-(1-carboxyvinyl)-D-glucosamine. Phosphoenolpyruvate + UDP-N-acetyl-alpha-D-glucosamine <=> UDP-N-acetyl-3-(1-carboxyvinyl)-D-glucosamine + Orthophosphate (R00660, EC 2.5.1.7). Catalysed by UDP-N-acetylglucosamine 1-carboxyvinyltransferase: murA1 (BCQ_5127), murA2 (BCQ_5175).
Step 6: UDP-N-acetyl-3-(1-carboxyvinyl)-D-glucosamine => UDP-N-acetylmuramate. UDP-N-acetylmuramate + NAD+ <=> UDP-N-acetyl-3-(1-carboxyvinyl)-D-glucosamine + NADH + H+ (R03191, EC 1.3.1.98). Catalysed by UDP-N-acetylmuramate dehydrogenase: murB (BCQ_3695), murB (BCQ_4888). Alternatively: UDP-N-acetylmuramate + NADP+ <=> UDP-N-acetyl-3-(1-carboxyvinyl)-D-glucosamine + NADPH + H+ (R03192, EC 1.3.1.98). Catalysed by UDP-N-acetylmuramate dehydrogenase: murB.

dTDP-L-Rha biosynthesis, Glc-1P => dTDP-L-Rha (module M00793, complete in this genome)
Step 1: D-Glucose 1-phosphate => dTDP-glucose. dTTP + D-Glucose 1-phosphate <=> Diphosphate + dTDP-glucose (R02328, EC 2.7.7.24). Catalysed by glucose-1-phosphate thymidylyltransferase: rfbA (BCQ_1280).
Step 2: dTDP-glucose => dTDP-4-oxo-6-deoxy-D-glucose. dTDP-glucose <=> dTDP-4-oxo-6-deoxy-D-glucose + H2O (R06513, EC 4.2.1.46). Catalysed by dTDP-glucose 4,6-dehydratase: rfbB (BCQ_1282).
Step 3: dTDP-4-oxo-6-deoxy-D-glucose <=> dTDP-4-dehydro-beta-L-rhamnose (R06514, EC 5.1.3.13). Catalysed by dTDP-4-dehydrorhamnose 3,5-epimerase: rfbC (BCQ_1281).
Step 4: dTDP-4-dehydro-beta-L-rhamnose => dTDP-L-rhamnose. dTDP-L-rhamnose + NADP+ <=> dTDP-4-dehydro-beta-L-rhamnose + NADPH + H+ (R02777, EC 1.1.1.133). Catalysed by dTDP-4-dehydrorhamnose reductase: rfbD (BCQ_1283).

UDP-Glc biosynthesis, Glc => UDP-Glc (module M00549, complete in this genome)
Step 1: alpha-D-Glucose => alpha-D-Glucose 6-phosphate. ATP + alpha-D-Glucose <=> ADP + alpha-D-Glucose 6-phosphate (R01786, EC 2.7.1.2). Catalysed by glucokinase: BCQ_1991, glcK (BCQ_4048).
Step 2: alpha-D-Glucose 6-phosphate => D-Glucose 1-phosphate. D-Glucose 1-phosphate <=> alpha-D-Glucose 6-phosphate (R00959, EC 5.4.2.2). Catalysed by phosphoglucomutase: manB (BCQ_4741), manB (BCQ_5094).
Step 3: D-Glucose 1-phosphate => UDP-glucose. UTP + D-Glucose 1-phosphate <=> Diphosphate + UDP-glucose (R00289, EC 2.7.7.9). Catalysed by UTP--glucose-1-phosphate uridylyltransferase: gtaB (BCQ_4740), gtaB (BCQ_5112).

GDP-Man biosynthesis, Fru-6P => GDP-Man (module M01000, complete in this genome)
Step 1: D-Fructose 6-phosphate <=> D-Mannose 6-phosphate. D-Mannose 6-phosphate <=> D-Fructose 6-phosphate (R00772, EC 5.3.1.8). Catalysed by mannose-6-phosphate isomerase: manA (BCQ_5091), manA (BCQ_5105).
Step 2: D-Mannose 6-phosphate <=> D-Mannose 1-phosphate (R01818, EC 5.4.2.8). Catalysed by mannose-1-phosphate guanylyltransferase / phosphomannomutase: BCQ_4052.
Step 3: D-Mannose 1-phosphate => GDP-mannose. GTP + D-Mannose 1-phosphate <=> Diphosphate + GDP-mannose (R00885, EC 2.7.7.13). Catalysed by mannose-1-phosphate guanylyltransferase: BCQ_5106; mannose-1-phosphate guanylyltransferase / phosphomannomutase: BCQ_4052.

UDP-XylNAc biosynthesis, UDP-GlcNAc => UDP-XylNAc (module M01005, complete in this genome)
Step 1: UDP-N-acetyl-alpha-D-glucosamine => UDP-N-acetyl-2-amino-2-deoxy-D-glucuronate. UDP-N-acetyl-alpha-D-glucosamine + 2 NAD+ + H2O <=> UDP-N-acetyl-2-amino-2-deoxy-D-glucuronate + 2 NADH + 2 H+ (R00421, EC 1.1.1.136). Catalysed by UDP-N-acetyl-D-glucosamine dehydrogenase: BCQ_0534.
Step 2: UDP-N-acetyl-2-amino-2-deoxy-D-glucuronate => UDP-N-acetyl-alpha-D-xylosamine. UDP-N-acetyl-2-amino-2-deoxy-D-glucuronate <=> UDP-N-acetyl-alpha-D-xylosamine + CO2 (R13350, EC 4.1.1.128). Catalysed by UDP-N-acetyl-alpha-D-glucosaminuronate decarboxylase: galE (BCQ_0535).

CDP-Abe biosynthesis, Glc-1P => CDP-Abe (module M01030, partly present)
Step 1: D-Glucose 1-phosphate => CDP-glucose. CTP + D-Glucose 1-phosphate <=> Diphosphate + CDP-glucose (R00956, EC 2.7.7.33). Catalysed by glucose-1-phosphate cytidylyltransferase: rfbF (BCQ_3171).
Step 2: CDP-glucose => CDP-4-dehydro-6-deoxy-D-glucose. CDP-glucose <=> CDP-4-dehydro-6-deoxy-D-glucose + H2O (R02426, EC 4.2.1.45). Catalysed by CDP-glucose 4,6-dehydratase: rfbG (BCQ_3172).
Step 3: CDP-4-dehydro-6-deoxy-D-glucose => CDP-4-dehydro-3,6-dideoxy-D-glucose. Reaction R03391 or R03392. No gene is listed for this step.
Step 4: CDP-4-dehydro-3,6-dideoxy-D-glucose => CDP-abequose. Reaction R08711. No gene is listed for this step.

Further reactions
- 1,6-Anhydro-N-acetyl-beta-muramate => N-Acetylmuramic acid 6-phosphate. ATP + 1,6-Anhydro-N-acetyl-beta-muramate + H2O <=> ADP + N-Acetylmuramic acid 6-phosphate (R12755, EC 2.7.1.170). Catalysed by anhydro-N-acetylmuramic acid kinase: BCQ_2383.
- dTDP-4-amino-4,6-dideoxy-D-glucose => dTDP-4-acetamido-4,6-dideoxy-D-glucose. Acetyl-CoA + dTDP-4-amino-4,6-dideoxy-D-glucose <=> CoA + dTDP-4-acetamido-4,6-dideoxy-D-glucose (R10174, EC 2.3.1.209). Catalysed by dTDP-4-amino-4,6-dideoxy-D-glucose acyltransferase: vioB (BCQ_1935).
- UDP-glucose => UDP-glucuronate. UDP-glucose + H2O + 2 NAD+ <=> UDP-glucuronate + 2 NADH + 2 H+ (R00286, EC 1.1.1.22). Catalysed by UDPglucose 6-dehydrogenase: ugd (BCQ_5022).
- alpha-D-Galactose 1-phosphate => UDP-alpha-D-galactose. UDP-glucose + alpha-D-Galactose 1-phosphate <=> D-Glucose 1-phosphate + UDP-alpha-D-galactose (R00955, EC 2.7.7.12). Catalysed by UDPglucose--hexose-1-phosphate uridylyltransferase: galT (BCQ_1997).
- UDP-N-acetyl-alpha-D-glucosamine <=> UDP-N-acetyl-D-mannosamine (R00420, EC 5.1.3.14). Catalysed by UDP-N-acetylglucosamine 2-epimerase (non-hydrolysing): mnaA (BCQ_5021).
- UDP-glucose <=> UDP-alpha-D-galactose (R00291, EC 5.1.3.2). Catalysed by UDP-glucose 4-epimerase: BCQ_0317, galE, galE (BCQ_5095), galE (BCQ_5096), galE (BCQ_5298).
- D-Glucose 1-phosphate => ADP-glucose. ATP + D-Glucose 1-phosphate <=> Diphosphate + ADP-glucose (R00948, EC 2.7.7.27). Catalysed by glucose-1-phosphate adenylyltransferase: glgD (BCQ_4683), glgC (BCQ_4684).
- alpha-D-Glucose 6-phosphate <=> D-Fructose 6-phosphate (R13199, EC 5.3.1.9). Catalysed by glucose-6-phosphate isomerase: pgi (BCQ_4720).

Modules complete in this genome
- UDP-Glc biosynthesis, Glc => UDP-Glc (M00549)
- dTDP-L-Rha biosynthesis, Glc-1P => dTDP-L-Rha (M00793)
- UDP-GlcNAc biosynthesis, prokaryotes, Fru-6P => UDP-GlcNAc (M00909)
- UDP-MurNAc biosynthesis, Fru-6P => UDP-MurNAc (M00995)
- GDP-Man biosynthesis, Fru-6P => GDP-Man (M01000)
- UDP-XylNAc biosynthesis, UDP-GlcNAc => UDP-XylNAc (M01005)
